blankName (saracardoso/Metabolic_Models): Omega-6 fatty acid metabolism
Organism: Homo sapiens
39 reactions and 38 genes.

- H+ + linoleoyl-CoA + NADPH + O2 → gamma-linolenoyl-CoA + 2 H2O + NADP+ in the cytosol. MAR02368 (EC 1.14.19.3), encoded by FADS2 or FADS1 or FADS3. Closed in the default model.
- gamma-linolenoyl-CoA + H+ + malonyl-CoA → 3-oxo-dihomo-gamma-linolenoyl-CoA + CO2 + CoA in the cytosol. MAR02371 (EC 2.3.1.199), encoded by ELOVL5 or ELOVL1 or ELOVL4 or ELOVL3 or ELOVL7 or ELOVL6 or ELOVL2. PMID 10970790, 10970790.
- 3-oxo-dihomo-gamma-linolenoyl-CoA + H+ + NADPH → 3(S)-hydroxy-dihomo-gamma-linolenoyl-CoA + NADP+ in the cytosol. MAR02374, no gene assigned.
- 3(S)-hydroxy-dihomo-gamma-linolenoyl-CoA → H2O + trans-2-cis,cis,cis-8,11,14-eicosatetraenoyl-CoA in the cytosol. MAR02376, no gene assigned.
- H+ + NADPH + trans-2-cis,cis,cis-8,11,14-eicosatetraenoyl-CoA → dihomo-gamma-linolenoyl-CoA + NADP+ in the cytosol. MAR02378 (EC 1.3.1.93), encoded by TECR or TECRL. PMID 10970790, 10970790.
- dihomo-gamma-linolenoyl-CoA + H+ + NADPH + O2 → arachidonyl-CoA + 2 H2O + NADP+ in the cytosol. MAR02380 (EC 1.14.19.-), encoded by FADS2 or FADS1 or FADS3. Closed in the default model.
- arachidonyl-CoA + H+ + malonyl-CoA → 3-oxo-docosa-7,10,13,16-all-cis-tetraenoyl-CoA + CO2 + CoA in the cytosol. MAR02383 (EC 2.3.1.199), encoded by ELOVL5 or ELOVL1 or ELOVL4 or ELOVL3 or ELOVL7 or ELOVL6 or ELOVL2. PMID 10970790, 10970790.
- 3-oxo-docosa-7,10,13,16-all-cis-tetraenoyl-CoA + H+ + NADPH → 3(S)-hydroxy-docosa-7,10,13,16-all-cis-tetraenoyl-CoA + NADP+ in the cytosol. MAR02387 (EC 1.1.1.330), encoded by HSD17B12. PMID 10970790, 10970790.
- 3(S)-hydroxy-docosa-7,10,13,16-all-cis-tetraenoyl-CoA → (2E,7Z,10Z,13Z,16Z)-docosapentaenoyl-CoA + H2O in the cytosol. MAR02389 (EC 4.2.1.134), encoded by HACD3 or HIGD2A or HACD1 or HACD4 or HACD2. PMID 10970790, 10970790.
- (2E,7Z,10Z,13Z,16Z)-docosapentaenoyl-CoA + H+ + NADPH → (7Z,10Z,13Z,16Z)-docosatetraenoyl-CoA + NADP+ in the cytosol. MAR02391, no gene assigned.
- (7Z,10Z,13Z,16Z)-docosatetraenoyl-CoA + H+ + NADPH + O2 → (4Z,7Z,10Z,13Z,16Z)-docosapentaenoyl-CoA + 2 H2O + NADP+ in the cytosol. MAR02393, no gene assigned. Closed in the default model.
- (7Z,10Z,13Z,16Z)-docosatetraenoyl-CoA + H+ + malonyl-CoA → 3-oxo-tetracosa-9,12,15,18-all-cis-tetraenoyl-CoA + CO2 + CoA in the cytosol. MAR02395 (EC 2.3.1.199), encoded by ELOVL5 or ELOVL1 or ELOVL4 or ELOVL3 or ELOVL7 or ELOVL6 or ELOVL2.
- 3-oxo-tetracosa-9,12,15,18-all-cis-tetraenoyl-CoA + H+ + NADPH → 3(S)-hydroxy-tetracosa-12,15,18,21-all-cis-tetraenoyl-CoA + NADP+ in the cytosol. MAR02397 (EC 1.1.1.330), encoded by HSD17B12. PMID 10970790, 10970790.
- 3(S)-hydroxy-tetracosa-12,15,18,21-all-cis-tetraenoyl-CoA → 2-trans-9,12,15,18-all-cis-tetracosapentaenoyl-CoA + H2O in the cytosol. MAR02399 (EC 4.2.1.134), encoded by HACD3 or HIGD2A or HACD1 or HACD4 or HACD2. PMID 10970790, 10970790.
- 2-trans-9,12,15,18-all-cis-tetracosapentaenoyl-CoA + H+ + NADPH → (9Z,12Z,15Z,18Z)-tetracosatetraenoyl-CoA + NADP+ in the cytosol. MAR02401 (EC 1.3.1.93), encoded by TECR or TECRL. PMID 10970790, 10970790.
- (9Z,12Z,15Z,18Z)-tetracosatetraenoyl-CoA + H+ + NADPH + O2 → (6Z,9Z,12Z,15Z,18Z)-tetracosapentaenoyl-CoA + 2 H2O + NADP+ in the cytosol. MAR02403, no gene assigned. Closed in the default model.
- dihomo-gamma-linolenoyl-CoA + H+ + malonyl-CoA → 3-oxo-docosa-cis,cis,cis-10,13,16-trienoyl-CoA + CO2 + CoA in the cytosol. MAR02415 (EC 2.3.1.199), encoded by ELOVL5 or ELOVL1 or ELOVL4 or ELOVL3 or ELOVL7 or ELOVL6 or ELOVL2. PMID 10970790, 10970790.
- 3-oxo-docosa-cis,cis,cis-10,13,16-trienoyl-CoA + H+ + NADPH → 3(S)-hydroxy-10,13,16-all-cis-docosatrienoyl-CoA + NADP+ in the cytosol. MAR02417 (EC 1.1.1.330), encoded by HSD17B12. PMID 10970790, 10970790.
- 3(S)-hydroxy-10,13,16-all-cis-docosatrienoyl-CoA → H2O + trans,cis,cis,cis-2,10,13,16-docosatetraenoyl-CoA in the cytosol. MAR02419 (EC 4.2.1.134), encoded by HACD3 or HIGD2A or HACD1 or HACD4 or HACD2. PMID 10970790, 10970790.
- H+ + NADPH + trans,cis,cis,cis-2,10,13,16-docosatetraenoyl-CoA → 10,13,16-docosatrienoyl-CoA + NADP+ in the cytosol. MAR02421 (EC 1.3.1.93), encoded by TECR or TECRL. PMID 10970790, 10970790.
- (6Z,9Z,12Z,15Z,18Z)-tetracosapentaenoyl-CoA + O2 → H2O2 + trans-2-all-cis-6,9,12,15,18-tetracosahexaenoyl-CoA in the peroxisome. MAR02408 (EC 1.3.3.6), encoded by ACOX3 or ACOX1. PMID 11734209, 11734209.
- H2O + trans-2-all-cis-6,9,12,15,18-tetracosahexaenoyl-CoA → 3(S)-hydroxy-tetracosa-6,9,12,15,18-all-cis-pentaenoyl-CoA in the peroxisome. MAR02409 (EC 4.2.1.17), encoded by HADHA and EHHADH and ECI1 and ECI2. PMID 11734209, 11734209.
- 3(S)-hydroxy-tetracosa-6,9,12,15,18-all-cis-pentaenoyl-CoA + NAD+ → 3-oxo-all-cis-6,9,12,15,18-tetracosapentaenoyl-CoA + H+ + NADH in the peroxisome. MAR02410 (EC 1.1.1.35, 1.1.1.211), encoded by ACAA1 and EHHADH and HSD17B4. PMID 11734209, 11734209.
- 3-oxo-all-cis-6,9,12,15,18-tetracosapentaenoyl-CoA + CoA → (4Z,7Z,10Z,13Z,16Z)-docosapentaenoyl-CoA + acetyl-CoA in the peroxisome. MAR02411 (EC 2.3.1.16), encoded by ACAA1 and MYO5B. PMID 11734209, 11734209.
- H+ + linoleoyl-CoA + malonyl-CoA → 3-oxoeicosa-cis,cis-11,14-dienoyl-CoA + CO2 + CoA in the cytosol. MAR02423 (EC 2.3.1.199), encoded by ELOVL5 or ELOVL1 or ELOVL4 or ELOVL3 or ELOVL7 or ELOVL6 or ELOVL2. PMID 10970790, 10970790.
- 3-oxoeicosa-cis,cis-11,14-dienoyl-CoA + H+ + NADPH → (3S)-hydroxy-eicosa-cis,cis-11,14-dienoyl-CoA + NADP+ in the cytosol. MAR02426 (EC 1.1.1.330), encoded by HSD17B12. PMID 10970790, 10970790.
- (3S)-hydroxy-eicosa-cis,cis-11,14-dienoyl-CoA → H2O + trans,cis,cis-2,11,14-eicosatrienoyl-CoA in the cytosol. MAR02428 (EC 4.2.1.134), encoded by HACD3 or HIGD2A or HACD1 or HACD4 or HACD2. PMID 10970790, 10970790.
- H+ + NADPH + trans,cis,cis-2,11,14-eicosatrienoyl-CoA → (11Z,14Z)-eicosadienoyl-CoA + NADP+ in the cytosol. MAR02430 (EC 1.3.1.93), encoded by TECR or TECRL. PMID 10970790, 10970790.
- (11Z,14Z)-eicosadienoyl-CoA + H+ + malonyl-CoA → 3-oxodocasa-cis,cis-13,16-dienoyl-CoA + CO2 + CoA in the cytosol. MAR02433 (EC 2.3.1.199), encoded by ELOVL5 or ELOVL1 or ELOVL4 or ELOVL3 or ELOVL7 or ELOVL6 or ELOVL2. PMID 10970790, 10970790.
- 3-oxodocasa-cis,cis-13,16-dienoyl-CoA + H+ + NADPH → (3S)-hydroxy-docasa-cis,cis-13,16-dienoyl-CoA + NADP+ in the cytosol. MAR02434 (EC 1.1.1.330), encoded by HSD17B12. PMID 10970790, 10970790.
- (3S)-hydroxy-docasa-cis,cis-13,16-dienoyl-CoA → H2O + trans,cis,cis-2,13,16-docasatrienoyl-CoA in the cytosol. MAR02435 (EC 4.2.1.134), encoded by HACD3 or HIGD2A or HACD1 or HACD4 or HACD2. PMID 10970790, 10970790.
- H+ + NADPH + trans,cis,cis-2,13,16-docasatrienoyl-CoA → (13Z,16Z)-docosadienoyl-CoA + NADP+ in the cytosol. MAR02436 (EC 1.3.1.93), encoded by TECR or TECRL. PMID 10970790, 10970790.
- FAD + gamma-linolenoyl-CoA → (2E,6Z,9Z,12Z)-octadecatetraenoyl-CoA + FADH2 in the mitochondria. MAR03452 (EC 1.3.8.7, 1.3.8.8, 1.3.8.9, 1.3.99.-), encoded by ACADVL or ACADL or ACADM or ACAD9. PMID 10407780, 7775433.
- (2E,6Z,9Z,12Z)-octadecatetraenoyl-CoA + H2O → 3(S)-hydroxy-(6Z,9Z,12Z)-octadecatrienoyl-CoA in the mitochondria. MAR03453 (EC 4.2.1.17), encoded by HADHA and EHHADH and ECHS1. PMID 10407780, 7775433.
- 3(S)-hydroxy-(6Z,9Z,12Z)-octadecatrienoyl-CoA + NAD+ ⇌ 3-oxo-(6Z,9Z,12Z)-octadecatrienoyl-CoA + H+ + NADH in the mitochondria. MAR03454 (EC 1.1.1.35, 1.1.1.211), encoded by HSD17B10 and HADHA and HADH. PMID 10407780, 7775433.
- (4Z,7Z,10Z)-hexadecatrienoyl-CoA + acetyl-CoA ⇌ 3-oxo-(6Z,9Z,12Z)-octadecatrienoyl-CoA + CoA in the mitochondria. MAR03455 (EC 2.3.1.16, 1.1.1.211), encoded by HADHA and HADHB and ACAA2. PMID 10407780, 7775433.
- (4Z,7Z,10Z)-hexadecatrienoyl-CoA + O2 → (2E,4Z,7Z,10Z)-hexadecatetraenoyl-CoA + H2O2 in the mitochondria. MAR03456 (EC 1.3.8.7, 1.3.8.8, 1.3.8.9, 1.3.99.-), encoded by ACADVL or ACADL or ACADM or ACAD9. PMID 10407780, 7775433.
- (2E,4Z,7Z,10Z)-hexadecatetraenoyl-CoA + H+ + NADPH ⇌ (3Z,7Z,10Z)-hexadecatrienoyl-CoA + NADP+ in the mitochondria. MAR03457 (EC 1.3.1.34), encoded by DECR1 or DECR2. PMID 10407780, 7775433.
- (3Z,7Z,10Z)-hexadecatrienoyl-CoA → trans,cis,cis-2,7,10-hexadecatrienoyl-CoA in the mitochondria. MAR03458 (EC 5.3.3.8), encoded by ECI1 or ECI2. PMID 10407780, 7775433.